Chlorocyclohexane and chlorobenzene degradation in Halogeometricum borinquense (strain ATCC 700274 / DSM 11551 / JCM 10706 / PR3)
Subsystem of Path2Models BMID000000141897, a genome-scale metabolic model of Halogeometricum borinquense (strain ATCC 700274 / DSM 11551 / JCM 10706 / PR3). It holds 1 reaction and 6 genes.
The model assigns no subsystems; reactions are grouped by the KEGG pathway of their KEGG reaction, so a group may be only a fragment of its pathway. Arrows are two-way because the pipeline did not curate directions.

1. Chloroacetic acid halidohydrolase, EC 3.8.1.10, 3.8.1.2, 3.8.1.3, 3.8.1.9
   H(+) + glycolate + Cl(-) <-> chloroacetate + H2O  (intracellular)
   Genes: MetaCyc_GCNS_303_MONOMER or MetaCyc_GCNS_453_MONOMER or MetaCyc_GCNS_669_MONOMER or MetaCyc_GCNS_801_MONOMER or MetaCyc_GCNS_1010_MONOMER or MetaCyc_GCNS_2763_MONOMER
   KEGG R05287